Fatty acid synthesis in Bifidobacterium ruminantium DSM 6489
Subsystem of AGORA 1.03 Bifidobacterium ruminantium DSM 6489, a genome-scale metabolic model of Bifidobacterium ruminantium DSM 6489. It holds 100 reactions and 11 genes.

- 10-methyl-3-oxo-undecanoyl-ACP + H+ + NADPH <-> 10-methyl-3-hydroxy-undecanoyl-ACP + NADP+ in the cytosol. 10-methyl-3-oxo-undecanoyl-ACPNADP+ oxidoreductase, encoded by g.239970.CDS.1457 or g.239970.CDS.653 or g.239970.CDS.705 or g.239970.CDS.783 or g.239970.CDS.94 or g.239970.CDS.4.
- 12-methyl-3-oxo-tridecanoyl-ACP + H+ + NADPH <-> 12-methyl-3-hydroxy-tridecanoyl-ACP + NADP+ in the cytosol. 12-methyl-3-oxo-tridecanoyl-ACPNADP+ oxidoreductase, encoded by g.239970.CDS.1457 or g.239970.CDS.653 or g.239970.CDS.705 or g.239970.CDS.4 or g.239970.CDS.94 or g.239970.CDS.783.
- 14-methyl-3-oxo-pentadecanoyl-ACP + H+ + NADPH <-> 14-methyl-3-hydroxy-pentadecanoyl-ACP + NADP+ in the cytosol. 14-methyl-3-oxo-pentadecanoyl-ACPNADP+ oxidoreductase, encoded by g.239970.CDS.4 or g.239970.CDS.783 or g.239970.CDS.94 or g.239970.CDS.705 or g.239970.CDS.653 or g.239970.CDS.1457.
- 4-methyl-3-oxo-pentanoyl-ACP + H+ + NADPH <-> 4-methyl-3-hydroxy-pentanoyl-ACP + NADP+ in the cytosol. 4-methyl-3-oxo-pentanoyl-ACPNADP+ oxidoreductase, encoded by g.239970.CDS.653 or g.239970.CDS.1457 or g.239970.CDS.94 or g.239970.CDS.783 or g.239970.CDS.4 or g.239970.CDS.705.
- 6-methyl-3-oxo-heptanoyl-ACP + H+ + NADPH <-> 6-methyl-3-hydroxy-heptanoyl-ACP + NADP+ in the cytosol. 6-methyl-3-oxo-heptanoyl-ACPNADP+ oxidoreductase, encoded by g.239970.CDS.705 or g.239970.CDS.94 or g.239970.CDS.783 or g.239970.CDS.4 or g.239970.CDS.1457 or g.239970.CDS.653.
- 8-methyl-3-oxo-nonanoyl-ACP + H+ + NADPH <-> 8-methyl-3-hydroxy-nonanoyl-ACP + NADP+ in the cytosol. 8-methyl-3-oxo-nonanoyl-ACPNADP+ oxidoreductase, encoded by g.239970.CDS.783 or g.239970.CDS.94 or g.239970.CDS.4 or g.239970.CDS.705 or g.239970.CDS.653 or g.239970.CDS.1457.
- ATP + CoA + tetradecanoate (n-C14:0) <-> AMP + Diphosphate + Tetradecanoyl-CoA (n-C14:0CoA) in the cytosol. fatty-acid--CoA ligase (tetradecanoate), encoded by g.239970.CDS.920 or g.239970.CDS.925 or g.239970.CDS.153 or g.239970.CDS.435 or g.239970.CDS.1062.
- ATP + CoA + Hexadecanoate (n-C16:0) <-> AMP + Palmitoyl-CoA (n-C16:0CoA) + Diphosphate in the cytosol. fatty-acid--CoA ligase (hexadecanoate) (EC 6.2.1.3), encoded by g.239970.CDS.1062 or g.239970.CDS.435 or g.239970.CDS.925 or g.239970.CDS.153 or g.239970.CDS.920.
- ATP + CoA + Hexadecenoate (n-C16:1) <-> AMP + Hexadecenoyl-CoA (n-C16:1CoA) + Diphosphate in the cytosol. Fatty-Acid- Coenzyme A Ligase (Hexadecenoate), encoded by g.239970.CDS.1062 or g.239970.CDS.435 or g.239970.CDS.153 or g.239970.CDS.925 or g.239970.CDS.920.
- ATP + CoA + octadecanoate (n-C18:0) <-> AMP + Diphosphate + Stearoyl-CoA (n-C18:0CoA) in the cytosol. fatty-acid--CoA ligase (octadecanoate) (EC 6.2.1.3), encoded by g.239970.CDS.153 or g.239970.CDS.925 or g.239970.CDS.920 or g.239970.CDS.435 or g.239970.CDS.1062.
- ATP + CoA + octadecenoate (n-C18:1) <-> AMP + Octadecenoyl-CoA (n-C18:1CoA) + Diphosphate in the cytosol. fatty-acid--CoA ligase (octadecenoate), encoded by g.239970.CDS.920 or g.239970.CDS.153 or g.239970.CDS.925 or g.239970.CDS.1062 or g.239970.CDS.435.
- ATP + CoA + Fatty acid (Anteiso-C15:0) <-> fa4coa,Anteiso-C15:0 CoA Anteisopentadecanoyl-CoA + AMP + Diphosphate in the cytosol. fatty-acid--CoA ligase (ANTEISO15), encoded by g.239970.CDS.1062 or g.239970.CDS.435 or g.239970.CDS.920 or g.239970.CDS.153 or g.239970.CDS.925.
- ATP + CoA + Fatty acid (Anteiso-C17:0) <-> fa12coa,Anteiso-C17:0 CoA Anteisoheptadecanoyl-CoA + AMP + Diphosphate in the cytosol. fatty-acid--CoA ligase (ANTEISO17), encoded by g.239970.CDS.1062 or g.239970.CDS.435 or g.239970.CDS.920 or g.239970.CDS.925 or g.239970.CDS.153.
- ATP + CoA + Fatty acid (Iso-C14:0) <-> AMP + fa1coa,Iso-C14:0 CoA Isotetradecanoyl-CoA + Diphosphate in the cytosol. fatty-acid--CoA ligase (ISO14), encoded by g.239970.CDS.920 or g.239970.CDS.153 or g.239970.CDS.925 or g.239970.CDS.435 or g.239970.CDS.1062.
- ATP + CoA + Fatty acid (Iso-C15:0) <-> AMP + fa3coa,Iso-C15:0 CoA Isopentadecanoyl-CoA + Diphosphate in the cytosol. fatty-acid--CoA ligase (ISO15), encoded by g.239970.CDS.920 or g.239970.CDS.925 or g.239970.CDS.153 or g.239970.CDS.1062 or g.239970.CDS.435.
- ATP + CoA + Fatty acid (iso-C16:0) <-> AMP + fa6coa,Iso-C16:0 CoA Isohexadecanoyl-CoA + Diphosphate in the cytosol. fatty-acid--CoA ligase (ISO16), encoded by g.239970.CDS.1062 or g.239970.CDS.435 or g.239970.CDS.920 or g.239970.CDS.153 or g.239970.CDS.925.
- ATP + CoA + Fatty acid (Iso-C17:0) <-> AMP + fa11coa, Iso-C17:0 CoA Isoheptadecanoyl-CoA + Diphosphate in the cytosol. fatty-acid--CoA ligase (ISO17), encoded by g.239970.CDS.925 or g.239970.CDS.153 or g.239970.CDS.920 or g.239970.CDS.435 or g.239970.CDS.1062.
- (R)-3-Hydroxydecanoyl-[acyl-carrier protein] -> H2O + trans-Dec-2-enoyl-[acyl-carrier protein] in the cytosol. 3-hydroxyacyl-[acyl-carrier-protein] dehydratase (n-C10:0) (EC 2.3.1.-, 2.3.1.85, 2.3.1.86), no gene assigned.
- H+ + NADH + trans-Dec-2-enoyl-[acyl-carrier protein] -> Decanoyl-ACP (n-C10:0ACP) + NAD+ in the cytosol. enoyl-[acyl-carrier-protein] reductase (NADH) (n-C10:0) (EC 2.3.1.-), no gene assigned.
- Decanoyl-ACP (n-C10:0ACP) + H+ + Malonyl-[acyl-carrier protein] -> 3-Oxododecanoyl-[acyl-carrier protein] + acyl carrier protein + CO2 in the cytosol. 3-oxoacyl-[acyl-carrier-protein] synthase (n-C12:0) (EC 2.3.1.86), no gene assigned.
- 3-Oxododecanoyl-[acyl-carrier protein] + H+ + NADPH <-> (R)-3-Hydroxydodecanoyl-[acyl-carrier protein] + NADP+ in the cytosol. 3-oxoacyl-[acyl-carrier-protein] reductase (n-C12:0) (EC 1.1.1.100, 2.3.1.-, 2.3.1.85), encoded by g.239970.CDS.1457 or g.239970.CDS.653 or g.239970.CDS.705 or g.239970.CDS.4 or g.239970.CDS.783 or g.239970.CDS.94.
- (R)-3-Hydroxydodecanoyl-[acyl-carrier protein] -> H2O + trans-Dodec-2-enoyl-[acyl-carrier protein] in the cytosol. 3-hydroxyacyl-[acyl-carrier-protein] dehydratase (n-C12:0) (EC 2.3.1.-, 2.3.1.85, 2.3.1.86), no gene assigned.
- H+ + NADH + trans-Dodec-2-enoyl-[acyl-carrier protein] -> Dodecanoyl-ACP (n-C12:0ACP) + NAD+ in the cytosol. enoyl-[acyl-carrier-protein] reductase (NADH) (n-C12:0) (EC 2.3.1.-), no gene assigned.
- Dodecanoyl-ACP (n-C12:0ACP) + H+ + Malonyl-[acyl-carrier protein] -> 3-Oxotetradecanoyl-[acyl-carrier protein] + acyl carrier protein + CO2 in the cytosol. 3-oxoacyl-[acyl-carrier-protein] synthase (n-C14:0) (EC 2.3.1.86), encoded by unknown gene.
- 3-Oxotetradecanoyl-[acyl-carrier protein] + H+ + NADPH <-> (R)-3-Hydroxytetradecanoyl-[acyl-carrier protein] + NADP+ in the cytosol. 3-oxoacyl-[acyl-carrier-protein] reductase (n-C14:0) (EC 1.1.1.100, 2.3.1.-, 2.3.1.85), encoded by g.239970.CDS.4 or g.239970.CDS.783 or g.239970.CDS.94 or g.239970.CDS.705 or g.239970.CDS.653 or g.239970.CDS.1457.
- (R)-3-Hydroxytetradecanoyl-[acyl-carrier protein] -> H2O + trans-Tetradec-2-enoyl-[acyl-carrier protein] in the cytosol. 3-hydroxyacyl-[acyl-carrier-protein] dehydratase (n-C14:0) (EC 2.3.1.-, 2.3.1.85, 2.3.1.86), no gene assigned.
- H+ + NADH + trans-Tetradec-2-enoyl-[acyl-carrier protein] -> Myristoyl-ACP (n-C14:0ACP) + NAD+ in the cytosol. enoyl-[acyl-carrier-protein] reductase (NADH) (n-C14:0) (EC 2.3.1.-), no gene assigned.
- H+ + Malonyl-[acyl-carrier protein] + Myristoyl-ACP (n-C14:0ACP) -> 3-Oxohexadecanoyl-[acyl-carrier protein] + acyl carrier protein + CO2 in the cytosol. 3-oxoacyl-[acyl-carrier-protein] synthase (n-C16:0) (EC 2.3.1.86), no gene assigned.
- 3-Oxohexadecanoyl-[acyl-carrier protein] + H+ + NADPH <-> R-3-hydroxypalmitoyl-[acyl-carrier protein] + NADP+ in the cytosol. 3-oxoacyl-[acyl-carrier-protein] reductase (n-C16:0) (EC 1.1.1.100, 2.3.1.-, 2.3.1.85), encoded by g.239970.CDS.653 or g.239970.CDS.1457 or g.239970.CDS.4 or g.239970.CDS.783 or g.239970.CDS.94 or g.239970.CDS.705.
- R-3-hydroxypalmitoyl-[acyl-carrier protein] -> H2O + trans-Hexadec-2-enoyl-[acyl-carrier protein] in the cytosol. 3-hydroxyacyl-[acyl-carrier-protein] dehydratase (n-C16:0) (EC 2.3.1.-, 2.3.1.85, 2.3.1.86), no gene assigned.
- H+ + NADH + trans-Hexadec-2-enoyl-[acyl-carrier protein] -> NAD+ + Palmitoyl-ACP (n-C16:0ACP) in the cytosol. enoyl-[acyl-carrier-protein] reductase (NADH) (n-C16:0) (EC 1.3.1.9), no gene assigned.
- H+ + Malonyl-[acyl-carrier protein] + Palmitoyl-ACP (n-C16:0ACP) -> 3-Oxooctadecanoyl-[acyl-carrier protein] + acyl carrier protein + CO2 in the cytosol. 3-oxoacyl-[acyl-carrier-protein] synthase (n-C18:0) (EC 2.3.1.41), no gene assigned.
- 3-Oxooctadecanoyl-[acyl-carrier protein] + H+ + NADPH <-> (R)-3-Hydroxyoctadecanoyl-[acyl-carrier protein] + NADP+ in the cytosol. 3-oxoacyl-[acyl-carrier-protein] reductase (n-C18:0) (EC 1.1.1.100), encoded by g.239970.CDS.4 or g.239970.CDS.783 or g.239970.CDS.94 or g.239970.CDS.705 or g.239970.CDS.653 or g.239970.CDS.1457.
- (R)-3-Hydroxyoctadecanoyl-[acyl-carrier protein] -> H2O + trans-octadec-2-enoyl-[acyl-carrier protein] in the cytosol. 3-hydroxyacyl-[acyl-carrier-protein] dehydratase (n-C18:0) (EC 2.3.1.-, 4.2.1.-, 4.2.1.61), no gene assigned.
- H+ + NADH + trans-octadec-2-enoyl-[acyl-carrier protein] -> NAD+ + Octadecanoyl-ACP (n-C18:0ACP) in the cytosol. enoyl-[acyl-carrier-protein] reductase (NADH) (n-C18:0) (EC 1.3.1.9), no gene assigned.
- 7 acyl carrier protein + 7 CO2 + 8 H2O + 16 NADP+ + Octadecanoyl-ACP (n-C18:0ACP) -> Acetoacetyl-ACP + 23 H+ + 7 Malonyl-[acyl-carrier protein] + 16 NADPH in the cytosol. Fatty acid biosynthesis (n-C18:0), reversed, encoded by unknown gene.
- Acetoacetyl-ACP + H+ + NADPH <-> (3R)-3-Hydroxyacyl-[acyl-carrier protein] + NADP+ in the cytosol. 3-oxoacyl-[acyl-carrier-protein] reductase (n-C4:0) (EC 1.1.1.100), encoded by g.239970.CDS.1457 or g.239970.CDS.653 or g.239970.CDS.705 or g.239970.CDS.4 or g.239970.CDS.94 or g.239970.CDS.783.
- (3R)-3-Hydroxyacyl-[acyl-carrier protein] -> But-2-enoyl-[acyl-carrier protein] + H2O in the cytosol. 3-hydroxyacyl-[acyl-carrier-protein] dehydratase (n-C4:0) (EC 4.2.1.58), no gene assigned.
- But-2-enoyl-[acyl-carrier protein] + H+ + NADH -> Butyryl-ACP (n-C4:0ACP) + NAD+ in the cytosol. enoyl-[acyl-carrier-protein] reductase (NADH) (n-C4:0) (EC 2.3.1.-), no gene assigned.
- Butyryl-ACP (n-C4:0ACP) + H+ + Malonyl-[acyl-carrier protein] -> 3-Oxohexanoyl-[acyl-carrier protein] + acyl carrier protein + CO2 in the cytosol. 3-oxoacyl-[acyl-carrier-protein] synthase (n-C6:0) (EC 2.3.1.86), no gene assigned.
- 3-Oxohexanoyl-[acyl-carrier protein] + H+ + NADPH <-> (R)-3-Hydroxyhexanoyl-[acyl-carrier protein] + NADP+ in the cytosol. 3-oxoacyl-[acyl-carrier-protein] reductase (n-C6:0) (EC 1.1.1.100, 2.3.1.-, 2.3.1.85), encoded by g.239970.CDS.705 or g.239970.CDS.4 or g.239970.CDS.783 or g.239970.CDS.94 or g.239970.CDS.1457 or g.239970.CDS.653.
- (R)-3-Hydroxyhexanoyl-[acyl-carrier protein] -> H2O + trans-Hex-2-enoyl-[acyl-carrier protein] in the cytosol. 3-hydroxyacyl-[acyl-carrier-protein] dehydratase (n-C6:0) (EC 2.3.1.-, 2.3.1.85, 2.3.1.86), no gene assigned.
- H+ + NADH + trans-Hex-2-enoyl-[acyl-carrier protein] -> Hexanoyl-ACP (n-C6:0ACP) + NAD+ in the cytosol. enoyl-[acyl-carrier-protein] reductase (NADH) (n-C6:0) (EC 2.3.1.-), no gene assigned.
- H+ + Hexanoyl-ACP (n-C6:0ACP) + Malonyl-[acyl-carrier protein] -> 3-Oxooctanoyl-[acyl-carrier protein] + acyl carrier protein + CO2 in the cytosol. 3-oxoacyl-[acyl-carrier-protein] synthase (n-C8:0) (EC 2.3.1.86), no gene assigned.
- 3-Oxooctanoyl-[acyl-carrier protein] + H+ + NADPH <-> (R)-3-Hydroxyoctanoyl-[acyl-carrier protein] + NADP+ in the cytosol. 3-oxoacyl-[acyl-carrier-protein] reductase (n-C8:0) (EC 1.1.1.100, 2.3.1.-, 2.3.1.85), encoded by g.239970.CDS.653 or g.239970.CDS.1457 or g.239970.CDS.94 or g.239970.CDS.783 or g.239970.CDS.4 or g.239970.CDS.705.
- (R)-3-Hydroxyoctanoyl-[acyl-carrier protein] -> H2O + trans-Oct-2-enoyl-[acyl-carrier protein] in the cytosol. 3-hydroxyacyl-[acyl-carrier-protein] dehydratase (n-C8:0) (EC 2.3.1.-, 2.3.1.85, 2.3.1.86), no gene assigned.
- H+ + NADH + trans-Oct-2-enoyl-[acyl-carrier protein] -> NAD+ + Octanoyl-ACP (n-C8:0ACP) in the cytosol. enoyl-[acyl-carrier-protein] reductase (NADH) (n-C8:0) (EC 2.3.1.-), no gene assigned.
- H+ + Malonyl-[acyl-carrier protein] + Octanoyl-ACP (n-C8:0ACP) -> 3-Oxodecanoyl-[acyl-carrier protein] + acyl carrier protein + CO2 in the cytosol. 3-oxoacyl-[acyl-carrier-protein] synthase (n-C10:0) (EC 2.3.1.86), no gene assigned.
- 3-Oxodecanoyl-[acyl-carrier protein] + H+ + NADPH <-> (R)-3-Hydroxydecanoyl-[acyl-carrier protein] + NADP+ in the cytosol. 3-oxoacyl-[acyl-carrier-protein] reductase (n-C10:0) (EC 1.1.1.100, 2.3.1.-, 2.3.1.85), encoded by g.239970.CDS.1457 or g.239970.CDS.653 or g.239970.CDS.705 or g.239970.CDS.4 or g.239970.CDS.94 or g.239970.CDS.783.
- acyl carrier protein + ATP + octadecanoate (n-C18:0) -> AMP + Octadecanoyl-ACP (n-C18:0ACP) + Diphosphate in the cytosol. acyl-[acyl-carrier-protein] synthetase  (n-C18:0) (EC 6.2.1.20), no gene assigned.
- acyl carrier protein + ATP + laurate -> AMP + Dodecanoyl-ACP (n-C12:0ACP) + Diphosphate in the cytosol. acyl-[acyl-carrier-protein] synthetase  (n-C12:0) (EC 6.2.1.), no gene assigned.
- 10-methyl-dodecanoyl-ACP + H+ + Malonyl-[acyl-carrier protein] -> 12-methyl-3-oxo-tetra-decanoyl-ACP + acyl carrier protein + CO2 in the cytosol. 10-methyl-dodecanoyl-ACPmalonyl-[acyl-carrier-protein] C-acyltransferase (decarboxylating), encoded by unknown gene.
- 12-methyl-3-oxo-tetra-decanoyl-ACP + H+ + NADPH <-> 12-methyl-3-hydroxy-tetra-decanoyl-ACP + NADP+ in the cytosol. 12-methyl-3-oxo-tetra-decanoyl-ACPNADP+ oxidoreductase, encoded by g.239970.CDS.653 or g.239970.CDS.1457 or g.239970.CDS.4 or g.239970.CDS.783 or g.239970.CDS.94 or g.239970.CDS.705.
- 12-methyl-3-hydroxy-tetra-decanoyl-ACP -> 12-methyl-trans-tetra-dec-2-enoyl-ACP + H2O in the cytosol. 12-methyl-3-hydroxy-tetra-decanoyl-ACP hydro-lyase, encoded by unknown gene.
- 12-methyl-trans-tetra-dec-2-enoyl-ACP + H+ + NADH -> 12-methyl-tetra-decanoyl-ACP + NAD+ in the cytosol. 12-methyl-trans-tetra-dec-2-enoyl-ACPNAD+ oxidoreductase (A-specific), encoded by unknown gene.
- 12-methyl-tetra-decanoyl-ACP + H+ + Malonyl-[acyl-carrier protein] -> 14-methyl-3-oxo-hexa-decanoyl-ACP + acyl carrier protein + CO2 in the cytosol. 12-methyl-tetra-decanoyl-ACPmalonyl-[acyl-carrier-protein] C-acyltransferase (decarboxylating), encoded by unknown gene.
- 14-methyl-3-oxo-hexa-decanoyl-ACP + H+ + NADPH <-> 14-methyl-3-hydroxy-hexa-decanoyl-ACP + NADP+ in the cytosol. 14-methyl-3-oxo-hexa-decanoyl-ACPNADP+ oxidoreductase, encoded by g.239970.CDS.1457 or g.239970.CDS.653 or g.239970.CDS.705 or g.239970.CDS.94 or g.239970.CDS.783 or g.239970.CDS.4.
- 14-methyl-3-hydroxy-hexa-decanoyl-ACP -> 14-methyl-trans-hexa-dec-2-enoyl-ACP + H2O in the cytosol. 14-methyl-3-hydroxy-hexa-decanoyl-ACP hydro-lyase, encoded by unknown gene.
- 14-methyl-trans-hexa-dec-2-enoyl-ACP + H+ + NADPH -> 14-methyl-hexa-decanoyl-ACP + NADP+ in the cytosol. 14mtpalm2eACP[c][e]:nad[c]P+ oxidoreductase (A-specific), encoded by unknown gene.
- 11-methyl-dodecanoyl-ACP + H+ + Malonyl-[acyl-carrier protein] -> 13-methyl-3-oxo-tetra-decanoyl-ACP + acyl carrier protein + CO2 in the cytosol. 11-methyl-dodecanoyl-ACPmalonyl-[acyl-carrier-protein] C-acyltransferase (decarboxylating), encoded by unknown gene.
- 13-methyl-3-oxo-tetra-decanoyl-ACP + H+ + NADPH <-> 13-methyl-3-hydroxy-tetra-decanoyl-ACP + NADP+ in the cytosol. 13-methyl-3-oxo-tetra-decanoyl-ACPNADP+ oxidoreductase, encoded by g.239970.CDS.705 or g.239970.CDS.94 or g.239970.CDS.783 or g.239970.CDS.4 or g.239970.CDS.1457 or g.239970.CDS.653.
- 13-methyl-3-hydroxy-tetra-decanoyl-ACP -> 13-methyl-trans-tetra-dec-2-enoyl-ACP + H2O in the cytosol. 13-methyl-3-hydroxy-tetra-decanoyl-ACP hydro-lyase, encoded by unknown gene.
- 13-methyl-trans-tetra-dec-2-enoyl-ACP + H+ + NADH -> 13-methyl-tetra-decanoyl-ACP + NAD+ in the cytosol. 13-methyl-trans-tetra-dec-2-enoyl-ACPNAD+ oxidoreductase (A-specific), encoded by unknown gene.
- 13-methyl-tetra-decanoyl-ACP + H+ + Malonyl-[acyl-carrier protein] -> 15-methyl-3-oxo-hexa-decanoyl-ACP + acyl carrier protein + CO2 in the cytosol. 13-methyl-tetra-decanoyl-ACPmalonyl-[acyl-carrier-protein] C-acyltransferase (decarboxylating), encoded by unknown gene.
- 15-methyl-3-oxo-hexa-decanoyl-ACP + H+ + NADPH <-> 15-methyl-3-hydroxy-hexa-decanoyl-ACP + NADP+ in the cytosol. 15-methyl-3-oxo-hexa-decanoyl-ACPNADP+ oxidoreductase, encoded by g.239970.CDS.653 or g.239970.CDS.1457 or g.239970.CDS.4 or g.239970.CDS.94 or g.239970.CDS.783 or g.239970.CDS.705.
- 15-methyl-3-hydroxy-hexa-decanoyl-ACP -> 15-methyl-trans-hexa-dec-2-enoyl-ACP + H2O in the cytosol. 15-methyl-3-hydroxy-hexa-decanoyl-ACP hydro-lyase, encoded by unknown gene.
- 15-methyl-trans-hexa-dec-2-enoyl-ACP + H+ + NADPH -> 15-methyl-hexa-decanoyl-ACP + NADP+ in the cytosol. 15mtpalm2eACP[c][e]:nad[c]P+ oxidoreductase (A-specific), encoded by unknown gene.
- 3-methylbutanoyl-ACP,isovaleryl-ACP + H+ + Malonyl-[acyl-carrier protein] -> 5-methyl-3-oxo-hexanoyl-ACP + acyl carrier protein + CO2 in the cytosol. 3-methylbutanoyl-ACPmalonyl-[acyl-carrier-protein] C-acyltransferase (decarboxylating), encoded by unknown gene.
- 5-methyl-3-oxo-hexanoyl-ACP + H+ + NADPH <-> 5-methyl-3-hydroxy-hexanoyl-ACP + NADP+ in the cytosol. 5-methyl-3-oxo-hexanoyl-ACPNADP+ oxidoreductase, encoded by g.239970.CDS.4 or g.239970.CDS.94 or g.239970.CDS.783 or g.239970.CDS.705 or g.239970.CDS.653 or g.239970.CDS.1457.
- 5-methyl-3-hydroxy-hexanoyl-ACP -> 5-methyl-trans-hex-2-enoyl-ACP + H2O in the cytosol. 5-methyl-3-hydroxy-hexanoyl-ACP hydro-lyase, encoded by unknown gene.
- 5-methyl-trans-hex-2-enoyl-ACP + H+ + NADPH -> 5-methyl-hexanoyl-ACP + NADP+ in the cytosol. 5mthex2eACP[c][e]:nad[c]P+ oxidoreductase (A-specific), encoded by unknown gene.
- 5-methyl-hexanoyl-ACP + H+ + Malonyl-[acyl-carrier protein] -> 7-methyl-3-oxo-octanoyl-ACP + acyl carrier protein + CO2 in the cytosol. 5-methyl-hexanoyl-ACPmalonyl-[acyl-carrier-protein] C-acyltransferase (decarboxylating), encoded by unknown gene.
- 7-methyl-3-oxo-octanoyl-ACP + H+ + NADPH <-> 7-methyl-3-hydroxy-octanoyl-ACP + NADP+ in the cytosol. 7-methyl-3-oxo-octanoyl-ACPNADP+ oxidoreductase, encoded by g.239970.CDS.705 or g.239970.CDS.783 or g.239970.CDS.94 or g.239970.CDS.4 or g.239970.CDS.1457 or g.239970.CDS.653.
- 7-methyl-3-hydroxy-octanoyl-ACP -> 7-methyl-trans-oct-2-enoyl-ACP + H2O in the cytosol. 7-methyl-3-hydroxy-octanoyl-ACP hydro-lyase, encoded by unknown gene.
- 7-methyl-trans-oct-2-enoyl-ACP + H+ + NADPH -> 7-methyl-octanoyl-ACP + NADP+ in the cytosol. 7mtoct2eACP[c][e]:nad[c]P+ oxidoreductase (A-specific), encoded by unknown gene.
- 7-methyl-octanoyl-ACP + H+ + Malonyl-[acyl-carrier protein] -> 9-methyl-3-oxo-decanoyl-ACP + acyl carrier protein + CO2 in the cytosol. 7-methyl-octanoyl-ACPmalonyl-[acyl-carrier-protein] C-acyltransferase (decarboxylating), encoded by unknown gene.
- 9-methyl-3-oxo-decanoyl-ACP + H+ + NADPH <-> 9-methyl-3-hydroxy-decanoyl-ACP + NADP+ in the cytosol. 9-methyl-3-oxo-decanoyl-ACPNADP+ oxidoreductase, encoded by g.239970.CDS.705 or g.239970.CDS.4 or g.239970.CDS.783 or g.239970.CDS.94 or g.239970.CDS.1457 or g.239970.CDS.653.
- 9-methyl-3-hydroxy-decanoyl-ACP -> 9-methyl-trans-dec-2-enoyl-ACP + H2O in the cytosol. 9-methyl-3-hydroxy-decanoyl-ACP hydro-lyase, encoded by unknown gene.
- 9-methyl-trans-dec-2-enoyl-ACP + H+ + NADH -> 9-methyl-decanoyl-ACP + NAD+ in the cytosol. 9-methyl-trans-dec-2-enoyl-ACPNAD+ oxidoreductase (A-specific), encoded by unknown gene.
- 9-methyl-decanoyl-ACP + H+ + Malonyl-[acyl-carrier protein] -> 11-methyl-3-oxo-dodecanoyl-ACP + acyl carrier protein + CO2 in the cytosol. 9-methyl-decanoyl-ACPmalonyl-[acyl-carrier-protein] C-acyltransferase (decarboxylating), encoded by unknown gene.
- 11-methyl-3-oxo-dodecanoyl-ACP + H+ + NADPH <-> 11-methyl-3-hydroxy-dodecanoyl-ACP + NADP+ in the cytosol. 11-methyl-3-oxo-dodecanoyl-ACPNADP+ oxidoreductase, encoded by g.239970.CDS.1457 or g.239970.CDS.653 or g.239970.CDS.705 or g.239970.CDS.783 or g.239970.CDS.94 or g.239970.CDS.4.
- 11-methyl-3-hydroxy-dodecanoyl-ACP -> 11-methyl-trans-dodec-2-enoyl-ACP + H2O in the cytosol. 11-methyl-3-hydroxy-dodecanoyl-ACP hydro-lyase, encoded by unknown gene.
- 11-methyl-trans-dodec-2-enoyl-ACP + H+ + NADH -> 11-methyl-dodecanoyl-ACP + NAD+ in the cytosol. 11-methyl-trans-dodec-2-enoyl-ACPNAD+ oxidoreductase (A-specific), encoded by unknown gene.
- 2-methylbutanoyl-ACP,2-methylbutyryl-ACP + H+ + Malonyl-[acyl-carrier protein] -> 4-methyl-3-oxo-hexanoyl-ACP + acyl carrier protein + CO2 in the cytosol. 4-methyl-3-oxo-hexanoyl-ACPmalonyl-[acyl-carrier-protein] C-acyltransferase (decarboxylating), encoded by unknown gene.
- 4-methyl-3-oxo-hexanoyl-ACP + H+ + NADPH <-> 4-methyl-3-hydroxy-hexanoyl-ACP + NADP+ in the cytosol. 4-methyl-3-oxo-hexanoyl-ACPNADP+ oxidoreductase, encoded by g.239970.CDS.4 or g.239970.CDS.94 or g.239970.CDS.783 or g.239970.CDS.705 or g.239970.CDS.653 or g.239970.CDS.1457.
- 4-methyl-3-hydroxy-hexanoyl-ACP -> 4-methyl-trans-hex-2-enoyl-ACP + H2O in the cytosol. 4-methyl-3-hydroxy-hexanoyl-ACP hydro-lyase, encoded by unknown gene.
- 4-methyl-trans-hex-2-enoyl-ACP + H+ + NADPH -> 4-methyl-hexanoyl-ACP + NADP+ in the cytosol. 4mthex2eACP[c][e]:nad[c]P+ oxidoreductase (A-specific), encoded by unknown gene.
- 4-methyl-hexanoyl-ACP + H+ + Malonyl-[acyl-carrier protein] -> 6-methyl-3-oxo-octanoyl-ACP + acyl carrier protein + CO2 in the cytosol. 4-methyl-hexanoyl-ACPmalonyl-[acyl-carrier-protein] C-acyltransferase (decarboxylating), encoded by unknown gene.
- 6-methyl-3-oxo-octanoyl-ACP + H+ + NADPH <-> 6-methyl-3-hydroxy-octanoyl-ACP + NADP+ in the cytosol. 6-methyl-3-oxo-octanoyl-ACPNADP+ oxidoreductase, encoded by g.239970.CDS.705 or g.239970.CDS.783 or g.239970.CDS.94 or g.239970.CDS.4 or g.239970.CDS.1457 or g.239970.CDS.653.
- 6-methyl-3-hydroxy-octanoyl-ACP -> 6-methyl-trans-oct-2-enoyl-ACP + H2O in the cytosol. 6-methyl-3-hydroxy-octanoyl-ACP hydro-lyase, encoded by unknown gene.
- 6-methyl-trans-oct-2-enoyl-ACP + H+ + NADH -> 6-methyl-octanoyl-ACP + NAD+ in the cytosol. 6-methyl-trans-oct-2-enoyl-ACPNAD+ oxidoreductase (A-specific), encoded by unknown gene.
- 6-methyl-octanoyl-ACP + H+ + Malonyl-[acyl-carrier protein] -> 8-methyl-3-oxo-decanoyl-ACP + acyl carrier protein + CO2 in the cytosol. 6-methyl-octanoyl-ACPmalonyl-[acyl-carrier-protein] C-acyltransferase (decarboxylating), encoded by unknown gene.
- 8-methyl-3-oxo-decanoyl-ACP + H+ + NADPH <-> 8-methyl-3-hydroxy-decanoyl-ACP + NADP+ in the cytosol. 8-methyl-3-oxo-decanoyl-ACPNADP+ oxidoreductase, encoded by g.239970.CDS.1457 or g.239970.CDS.653 or g.239970.CDS.705 or g.239970.CDS.4 or g.239970.CDS.783 or g.239970.CDS.94.
- 8-methyl-3-hydroxy-decanoyl-ACP -> 8-methyl-trans-dec-2-enoyl-ACP + H2O in the cytosol. 8-methyl-3-hydroxy-decanoyl-ACP hydro-lyase, encoded by unknown gene.
- 8-methyl-trans-dec-2-enoyl-ACP + H+ + NADH -> 8-methyl-decanoyl-ACP + NAD+ in the cytosol. 8-methyl-trans-dec-2-enoyl-ACPNAD+ oxidoreductase (A-specific), encoded by unknown gene.
- 8-methyl-decanoyl-ACP + H+ + Malonyl-[acyl-carrier protein] -> 10-methyl-3-oxo-dodecanoyl-ACP + acyl carrier protein + CO2 in the cytosol. 8-methyl-decanoyl-ACPmalonyl-[acyl-carrier-protein] C-acyltransferase (decarboxylating), encoded by unknown gene.
- 10-methyl-3-oxo-dodecanoyl-ACP + H+ + NADPH <-> 10-methyl-3-hydroxy-dodecanoyl-ACP + NADP+ in the cytosol. 10-methyl-3-oxo-dodecanoyl-ACPNADP+ oxidoreductase, encoded by g.239970.CDS.1457 or g.239970.CDS.653 or g.239970.CDS.705 or g.239970.CDS.94 or g.239970.CDS.783 or g.239970.CDS.4.
- 10-methyl-3-hydroxy-dodecanoyl-ACP -> 10-methyl-trans-dodec-2-enoyl-ACP + H2O in the cytosol. 10-methyl-3-hydroxy-dodecanoyl-ACP hydro-lyase, encoded by unknown gene.
- 10-methyl-trans-dodec-2-enoyl-ACP + H+ + NADPH -> 10-methyl-dodecanoyl-ACP + NADP+ in the cytosol. 10mtddec2eACP[c][e]:nad[c]P+ oxidoreductase (A-specific), encoded by unknown gene.
- Acetyl-ACP + H+ + Malonyl-[acyl-carrier protein] -> acyl carrier protein + Acetoacetyl-ACP + CO2 in the cytosol. beta-ketoacyl-ACP synthase (EC 2.3.1.-, 2.3.1.179, 2.3.1.180), no gene assigned.

Genes: g.239970.CDS.1457, g.239970.CDS.653, g.239970.CDS.705, g.239970.CDS.4, g.239970.CDS.94, g.239970.CDS.783, g.239970.CDS.920, g.239970.CDS.925, g.239970.CDS.153, g.239970.CDS.435, g.239970.CDS.1062